1437008.3 (emmamglass/PATHGENN): D-Glutamine and D-glutamate metabolism
Organism: Streptococcus pyogenes STAB1102
3 reactions and 4 genes.
The model file names no subsystems; reactions are grouped by the subsystem or pathway that their identifiers have in BiGG, VMH, KEGG or MetaCyc, so a group may be only a fragment of its pathway.
Gene identifiers with a prefix, such as spj:MGAS2096_Spy0320, appear to be sequence matches in KEGG and can belong to other species.

1. Glutamate Racemase, EC 5.1.1.3
   L-Glutamate <=> D-Glutamate  (cytosol)
   Genes: spj:MGAS2096_Spy0320

2. UDP-N-acetylmuramoyl-L-alanine:D-glutamate ligase(ADP-forming), EC 6.3.2.9
   UDP-N-acetylmuramoyl-L-alanine + ATP + D-Glutamate => UDP-N-acetylmuramoyl-L-alanyl-D-glutamate + ADP + Phosphate + H+  (cytosol)
   Genes: spm:spyM18_1542

3. UDP-N-acetylmuramate:L-alanine ligase (ADP-forming), EC 6.3.2.8
   ATP + L-Alanine + UDP-MurNAc => UDP-N-acetylmuramoyl-L-alanine + ADP + Phosphate + H+  (cytosol)
   Genes: metz:METMT2_0819 or spy:SPy_0345

Genes: spj:MGAS2096_Spy0320, metz:METMT2_0819, spy:SPy_0345, spm:spyM18_1542